Generated by homology with MetaCyc database (JunGeng/Microbiota-D3): heterolactic fermentation
Organism: Limosilactobacillus fermentum IFO 3956
17 reactions and 24 genes.

1. L-lactate dehydrogenase, EC 1.1.1.27
   (S)-lactate + NAD+ <-> NADH + H+ + pyruvate  (system)
   Genes: WP_004563357.1 or WP_012390864.1 or FA028_RS08110 [WP_012391006.1] or WP_012391154.1
   Rhea 23447; KEGG R00703

2. D-lactate dehydrogenase, EC 1.1.1.28
   NADH + H+ + pyruvate -> (R)-lactate + NAD+  (system)
   Genes: WP_012391026.1
   Rhea 16371; KEGG R00704

3. 2,3-bisphosphoglycerate-dependent phosphoglycerate mutase, EC 5.4.2.11
   2-phospho-D-glycerate <-> 3-phospho-D-glycerate  (system)
   Genes: FA028_RS00960 [WP_003682507.1] or WP_012390827.1

4. phosphoglycerate kinase;3-phosphoglycerate kinase, EC 2.7.2.3
   ATP + 3-phospho-D-glycerate <-> ADP + 3-phospho-D-glyceroyl-phosphate  (system)
   Genes: FA028_RS09285 [WP_003682636.1]
   Rhea 14804; KEGG R01512

5. glyceraldehyde-3-phosphate dehydrogenase;NAD-dependent glyceraldehyde-3-phosphate dehydrogenase;NAD+-dependent glyceraldehyde-3-phosphate dehydrogenase;glyceraldehyde 3-phosphate dehydrogenase, EC 1.2.1.12
   D-glyceraldehyde 3-phosphate + NAD+ + phosphate <-> 3-phospho-D-glyceroyl-phosphate + NADH + H+  (system)
   Genes: gap [WP_012390875.1]
   Rhea 10303; KEGG R01061

6. glucokinase;alpha-D-glucopyranose 6-kinase;ATP:D-glucose 6-phosphotransferase;hexokinase, EC 2.7.1.1, 2.7.1.2
   ATP + D-Glucose -> ADP + D-glucose-6-phosphate + H+  (system)
   Genes: WP_012391308.1 or WP_012391464.1
   Rhea 17825; KEGG R01786, R00299

7. glucose-6-phosphate dehydrogenase;glucose-6-phosphate 1-dehydrogenase;NADP+-dependent glucose-6-phosphate dehydrogenase, EC 1.1.1.49
   D-glucose-6-phosphate + NADP+ -> 6-phospho D-glucono-1,5-lactone + NADPH + H+  (system)
   Genes: zwf [WP_003685507.1]
   Rhea 15842; KEGG R02736

8. 6-phosphogluconolactonase, EC 3.1.1.31
   6-phospho D-glucono-1,5-lactone + H2O -> D-gluconate 6-phosphate + H+  (system)
   Genes: WP_012390993.1
   Rhea 12557; KEGG R02035

9. phosphohexose isomerase;phosphoglucose isomerase;glucose-6-phosphate isomerase;Glucose-6-phosphate isomerase;glucose 6-phosphate isomerase, EC 5.3.1.9
   D-glucose-6-phosphate <-> beta-D-fructofuranose 6-phosphate  (system)
   Genes: WP_012391714.1 or WP_041807694.1
   Rhea 11819; KEGG R00771

10. fructokinase;ATP:D-fructose 6-phosphotransferase;manno(fructo)kinase, EC 2.7.1.4
   ATP + beta-D-fructofuranose -> ADP + beta-D-fructofuranose 6-phosphate + H+  (system)
   Genes: WP_041808019.1
   Rhea 16126; KEGG R00760

11. alcohol dehydrogenase;ethanol dehydrogenase;NAD-dependent alcohol dehydrogenase;ethanol:NAD+ oxidoreductase, EC 1.1.1.1
   ethanol + NAD+ <-> acetaldehyde + NADH + H+  (system)
   Genes: adhE [WP_004562754.1] or WP_012391602.1 or WP_080503661.1
   Rhea 25293; KEGG R00754

12. acetaldehyde dehydrogenase (acylating);acetaldehyde dehydrogenase (acetylating);acylating aldehyde dehydrogenase, EC 1.2.1.10
   acetaldehyde + CoA + NAD+ <-> acetyl-CoA + NADH + H+  (system)
   Genes: adhE [WP_004562754.1]
   Rhea 23291; KEGG R00228

13. phosphate acetyltransferase;phosphotransacetylase, EC 2.3.1.8
   acetyl-CoA + phosphate <-> acetyl phosphate + CoA  (system)
   Genes: WP_012390880.1
   Rhea 19524; KEGG R00230

14. enolase;phosphoglycerate enolase;phosphopyruvate hydratase, EC 4.2.1.11
   2-phospho-D-glycerate <-> phosphoenolpyruvate + H2O  (system)
   Genes: eno [WP_012390876.1]
   Rhea 10167; KEGG R00658

15. pyruvate kinase, EC 2.7.1.40
   ADP + phosphoenolpyruvate + H+ -> ATP + pyruvate  (system)
   Genes: WP_012391189.1
   Rhea 18157; KEGG R00200

16. ribulose-phosphate 3-epimerase;ribulose phosphate 3-epimerase;pentose-5-phosphate 3-epimerase, EC 5.1.3.1
   D-ribulose 5-phosphate <-> D-xylulose 5-phosphate  (system)
   Genes: rpe [WP_003686276.1]
   Rhea 13680; KEGG R01529

17. xylulose-5-phosphate phosphoketolase;D-xylulose-5-phosphate D-glyceraldehyde-3-phosphate-lyase (adding phosphate acetyl-phosphate-forming);D-xylulose 5-phosphate phosphoketolase, EC 4.1.2.9
   phosphate + D-xylulose 5-phosphate -> acetyl phosphate + D-glyceraldehyde 3-phosphate + H2O  (system)
   Genes: WP_012391757.1
   Rhea 10469; KEGG R01621